One subsystem of AGORA 1.03 Dialister invisus DSM 15470, a genome-scale metabolic model of Dialister invisus DSM 15470: 5 reactions and 4 genes.

1. glutamate racemase, EC 5.1.1.3
   D-Glutamate <=> L-glutamate(1-)  (cytosol)
   Genes: 592028.3.peg.591

2. Glutamine Synthetase, EC 6.3.1.2
   ATP + L-glutamate(1-) + Ammonium => ADP + L-glutamine + H+ + phosphate  (cytosol)
   Genes: 592028.3.peg.298

3. glutaminase, EC 1.4.1.13, 1.4.7.1, 3.5.1.2
   L-glutamine + H2O => L-glutamate(1-) + Ammonium  (cytosol)
   Genes: g.2571.peg.1159

4. glutamate dehydrogenase (NAD), EC 1.4.1.2, 1.4.1.3, 1.4.1.4
   L-glutamate(1-) + H2O + NAD+ => 2-Oxoglutarate + H+ + NADH + Ammonium  (cytosol)
   Genes: 592028.3.peg.1894

5. glutamate dehydrogenase (NADP), EC 1.4.1.13, 1.4.1.3, 1.4.1.4
   L-glutamate(1-) + H2O + NADP+ <=> 2-Oxoglutarate + H+ + NADPH + Ammonium  (cytosol)
   Genes: 592028.3.peg.1894

Subsystem: Glutamate metabolism